Transport, Outer Membrane in Shigella dysenteriae Sd197
Subsystem of EMBL GEMs Shigella dysenteriae Sd197, a genome-scale metabolic model of Shigella dysenteriae Sd197. It holds 32 reactions and 23 genes.
The model file names no subsystems; reactions are grouped by the subsystem or pathway that their identifiers have in BiGG, VMH, KEGG or MetaCyc, so a group may be only a fragment of its pathway.

1. N-acetylneuraminate transport via diffusion (extracellular to periplasm)
   N-Acetylneuraminate [extracellular space] ⇌ N-Acetylneuraminate [periplasm]
   Genes: YP_402530.1 or YP_403275.1 or YP_403896.1

2. Adenosine transport via diffusion (extracellular to periplasm)
   Adenosine [extracellular space] ⇌ Adenosine [periplasm]
   Genes: YP_402031.1

3. Arsenate transporter (extracellular to periplasm)
   Arsenate [extracellular space] ⇌ Arsenate [periplasm]

4. Chloramphenicol transport via TolC system
   Chloramphenicol [periplasm] + H+ [periplasm] → H+ [cytosol] + Chloramphenicol [extracellular space]
   Genes: (YP_402153.1 and YP_402154.1 and YP_404705.2) or (YP_402153.1 and YP_404196.1 and YP_404705.2) or (YP_402153.1 and YP_404705.2 and YP_405004.1) or (YP_404196.1 and YP_404705.2 and YP_405005.1)

5. Deoxyadenosine transport via diffusion (extracellular to periplasm)
   Deoxyadenosine [extracellular space] ⇌ Deoxyadenosine [periplasm]
   Genes: YP_402031.1

6. Deoxycytidine transport via diffusion (extracellular to periplasm)
   Deoxycytidine [extracellular space] ⇌ Deoxycytidine [periplasm]
   Genes: YP_402031.1

7. Fatty acid (dodecanoate) transport via facilitated irreversible diffusion (extracellular to periplasm)
   Dodecanoate (n-C12:0) [extracellular space] → Dodecanoate (n-C12:0) [periplasm]
   Genes: YP_404105.1

8. Doxorubicin transport via TolC system
   Doxorubicin [periplasm] + H+ [periplasm] → H+ [cytosol] + Doxorubicin [extracellular space]
   Genes: (YP_402153.1 and YP_402154.1 and YP_404705.2) or (YP_402153.1 and YP_404196.1 and YP_404705.2) or (YP_402153.1 and YP_404705.2 and YP_405004.1) or (YP_404196.1 and YP_404705.2 and YP_405005.1)

9. Deoxyuridine transport via diffusion (extracellular to periplasm)
   Deoxyuridine [extracellular space] ⇌ Deoxyuridine [periplasm]
   Genes: YP_402031.1

10. Ferric 2,3-dihydroxybenzoylserine transport via ton system (extracellular)
   Ferric 2,3-dihydroxybenzoylserine [extracellular space] + H+ [periplasm] → H+ [cytosol] + Ferric 2,3-dihydroxybenzoylserine [periplasm]
   Genes: (YP_402463.1 and YP_402954.1 and YP_404575.1 and YP_404576.1) or (YP_402465.1 and YP_402954.1 and YP_404575.1 and YP_404576.1) or (YP_402954.1 and YP_403546.2 and YP_404575.1 and YP_404576.1) or (YP_402954.1 and YP_404575.1 and YP_404576.1 and YP_405019.1)

11. Fe-enterobactin transport via ton system (extracellular)
   Fe-enterobactin [extracellular space] + H+ [periplasm] → H+ [cytosol] + Fe-enterobactin [periplasm]
   Genes: YP_402208.1 and YP_402954.1 and YP_404575.1 and YP_404576.1

12. Ferroxamine transport via ton system (extracellular)
   Ferroxamine [extracellular space] + H+ [periplasm] → H+ [cytosol] + Ferroxamine [periplasm]
   Genes: YP_401888.1 and YP_402954.1 and YP_404575.1 and YP_404576.1

13. Fusidic acid transport via TolC system
   Fusidic acid [periplasm] + H+ [periplasm] → H+ [cytosol] + Fusidic acid [extracellular space]
   Genes: (YP_402153.1 and YP_402154.1 and YP_404705.2) or (YP_402153.1 and YP_404196.1 and YP_404705.2) or (YP_402153.1 and YP_404705.2 and YP_405004.1) or (YP_404196.1 and YP_404705.2 and YP_405005.1)

14. Guanine transport via diffusion (extracellular to periplasm)
   Guanine [extracellular space] ⇌ Guanine [periplasm]
   Genes: YP_402031.1

15. Hexadecanoate transport via facilitated irreversible diffusion (extracellular to periplasm)
   Hexadecanoate (n-C16:0) [extracellular space] → Hexadecanoate (n-C16:0) [periplasm]
   Genes: YP_404105.1

16. Hexadecenoate transport via facilitated irreversible diffusion (extracellular to periplasm)
   Hexadecenoate (n-C16:1) [extracellular space] → Hexadecenoate (n-C16:1) [periplasm]
   Genes: YP_404105.1

17. 4-hydroxyphenylacetate transport via diffusion (extracellular to periplasm)
   4-Hydroxyphenylacetate [extracellular space] ⇌ 4-Hydroxyphenylacetate [periplasm]
   Genes: YP_402048.2 or YP_402530.1 or YP_403275.1 or YP_403447.2 or YP_403896.1

18. Inosine transport via diffusion (extracellular to periplasm)
   Inosine [extracellular space] ⇌ Inosine [periplasm]
   Genes: YP_402031.1

19. Minocycline transport via TolC system
   H+ [periplasm] + Minocycline [periplasm] → H+ [cytosol] + Minocycline [extracellular space]
   Genes: (YP_402153.1 and YP_402154.1 and YP_404705.2) or (YP_402153.1 and YP_404196.1 and YP_404705.2) or (YP_402153.1 and YP_404705.2 and YP_405004.1) or (YP_404196.1 and YP_404705.2 and YP_405005.1)

20. Myo-inositol phosphate transport via diffusion (extracellular to periplasm)
   Myo-Inositol hexakisphosphate [extracellular space] → Myo-Inositol hexakisphosphate [periplasm]

21. Octadecanoate transport via facilitated irreversible diffusion (extracellular to periplasm)
   Octadecanoate (n-C18:0) [extracellular space] → Octadecanoate (n-C18:0) [periplasm]
   Genes: YP_404105.1

22. Octadecenoate (n-C18:1) transport via facilitated irreversible diffusion (extracellular to periplasm)
   Octadecenoate (n-C18:1) [extracellular space] → Octadecenoate (n-C18:1) [periplasm]
   Genes: YP_404105.1

23. Protoheme transport irreversible out via diffusion (periplasm to extracellular)
   Protoheme [periplasm] → Protoheme [extracellular space]

24. Salmochelin S4 Fe III transport via ton system extracellular
   H+ [periplasm] + Salmochelin-S4-Fe-III [extracellular space] → H+ [cytosol] + Salmochelin-S4-Fe-III [periplasm]
   Genes: (YP_402208.1 and YP_402954.1 and YP_404575.1 and YP_404576.1) or (YP_402678.1 and YP_402954.1 and YP_404575.1 and YP_404576.1) or (YP_402954.1 and YP_403546.2 and YP_404575.1 and YP_404576.1) or (YP_402954.1 and YP_404575.1 and YP_404576.1 and YP_405019.1)

25. Tetradecanoate transport via facilitated irreversible diffusion (extracellular to periplasm)
   Tetradecanoate (n-C14:0) [extracellular space] → Tetradecanoate (n-C14:0) [periplasm]
   Genes: YP_404105.1

26. Tetradecenoate transport via facilitated irreversible diffusion (extracellular to periplasm)
   Tetradecenoate (n-C14:1) [extracellular space] → Tetradecenoate (n-C14:1) [periplasm]
   Genes: YP_404105.1

27. Tetracycline transport via TolC system
   H+ [periplasm] + Tetracycline [periplasm] → H+ [cytosol] + Tetracycline [extracellular space]
   Genes: (YP_402153.1 and YP_402154.1 and YP_404705.2) or (YP_402153.1 and YP_404196.1 and YP_404705.2) or (YP_402153.1 and YP_404705.2 and YP_405004.1) or (YP_404196.1 and YP_404705.2 and YP_405005.1)

28. Uridine transport via diffusion (extracellular to periplasm)
   Uridine [extracellular space] ⇌ Uridine [periplasm]
   Genes: YP_402031.1

29. Novobiocin transport via diffusion (extracellular to periplasm)
   Novobiocin [extracellular space] ⇌ Novobiocin [periplasm]
   Genes: none (spontaneous)

30. Novobiocin transport via TolC system
   H+ [periplasm] + Novobiocin [periplasm] → H+ [cytosol] + Novobiocin [extracellular space]
   Genes: (YP_402153.1 and YP_402154.1 and YP_404705.2) or (YP_402153.1 and YP_404196.1 and YP_404705.2) or (YP_402153.1 and YP_404705.2 and YP_405004.1) or (YP_404196.1 and YP_404705.2 and YP_405005.1)

31. Rifampin transport via diffusion (extracellular to periplasm)
   Rifampin [extracellular space] ⇌ Rifampin [periplasm]
   Genes: none (spontaneous)

32. Rifampin transport via TolC system
   H+ [periplasm] + Rifampin [periplasm] → H+ [cytosol] + Rifampin [extracellular space]
   Genes: (YP_402153.1 and YP_402154.1 and YP_404705.2) or (YP_402153.1 and YP_404196.1 and YP_404705.2) or (YP_402153.1 and YP_404705.2 and YP_405004.1) or (YP_404196.1 and YP_404705.2 and YP_405005.1)